One subsystem of Path2Models BMID000000142034, a genome-scale metabolic model of Pseudomonas putida (strain W619): 16 reactions and 28 genes.
The model assigns no subsystems; reactions are grouped by the KEGG pathway of their KEGG reaction, so a group may be only a fragment of its pathway. Arrows are two-way because the pipeline did not curate directions.

- ATP + L-aspartate(1-) ⇌ 4-phosphonato-L-aspartic acid(2-) + ADP in the intracellular. ATP:L-aspartate 4-phosphotransferase (EC 2.7.2.4), encoded by PputW619_3762 or MetaCyc_GHHJ_3819_MONOMER.
- H(+) + 4-phosphonato-L-aspartic acid(2-) + NADPH ⇌ L-aspartate 4-semialdehyde + NADP(+) + phosphate in the intracellular. L-Aspartate-4-semialdehyde:NADP+ oxidoreductase (phosphorylating) (EC 1.2.1.11), encoded by PputW619_1552 or MetaCyc_GHHJ_1586_MONOMER or MetaCyc_GHHJ_1587_MONOMER.
- H(+) + NADH(2-) + L-aspartate 4-semialdehyde ⇌ L-homoserine zwitterion + NAD(+) in the intracellular. L-Homoserine:NAD+ oxidoreductase (EC 1.1.1.3), encoded by PputW619_4149.
- H(+) + L-aspartate 4-semialdehyde + NADPH ⇌ L-homoserine zwitterion + NADP(+) in the intracellular. L-homoserine:NADP+ oxidoreductase (EC 1.1.1.3), encoded by PputW619_4149 or MetaCyc_GHHJ_4211_MONOMER.
- H(+) + NADPH + (S)-2,3-dihydrodipicolinate ⇌ (S)-2,3,4,5-tetrahydrodipicolinate(2-) + NADP(+) in the intracellular. 2,3,4,5-Tetrahydrodipicolinate:NADP+ oxidoreductase (EC 1.3.1.26), encoded by PputW619_0707.
- H(+) + NADH(2-) + (S)-2,3-dihydrodipicolinate ⇌ (S)-2,3,4,5-tetrahydrodipicolinate(2-) + NAD(+) in the intracellular. 2,3,4,5-Tetrahydrodipicolinate:NAD+ oxidoreductase (EC 1.3.1.26), encoded by PputW619_0707.
- H2O + (S)-2,3,4,5-tetrahydrodipicolinate(2-) + succinyl-CoA(5-) ⇌ CoA + L-2-succinylamino-6-oxoheptanedioate(3-) in the intracellular. Succinyl-CoA:2,3,4,5-tetrahydropyridine-2,6-dicarboxylate N-succinyltransferase (EC 2.3.1.117), encoded by PputW619_4089.
- L-2-succinylamino-6-oxoheptanedioate(3-) + L-glutamate ⇌ N-(3-carboxylatopropionyl)-LL-2,6-diaminopimelate(2-) + 2-oxoglutarate in the intracellular. N-Succinyl-L-2,6-diaminoheptanedioate:2-oxoglutarate amino-transferase (EC 2.6.1.17), encoded by PputW619_3770 or PputW619_4085 or PputW619_4830 or MetaCyc_GHHJ_3827_MONOMER or MetaCyc_GHHJ_4147_MONOMER.
- succinate(2-) + (2S,6S)-2,6-diaminopimelic acid dizwitterion ⇌ N-(3-carboxylatopropionyl)-LL-2,6-diaminopimelate(2-) + H2O in the intracellular. N-Succinyl-LL-2,6-diaminoheptanedioate amidohydrolase (EC 3.5.1.18), encoded by PputW619_4094 or MetaCyc_GHHJ_4156_MONOMER.
- H(+) + H2O + (S)-2,3,4,5-tetrahydrodipicolinate(2-) ⇌ (S)-2-amino-6-oxopimelate in the intracellular. R04336 (EC 3.5.99.-), no gene assigned.
- pyruvate + L-aspartate 4-semialdehyde ⇌ H(+) + H2O + (4S)-4-hydroxy-2,3,4,5-tetrahydro-(2S)-dipicolinate in the intracellular. L-aspartate-4-semialdehyde hydro-lyase [adding pyruvate and cyclizing; (2S,4S)-4-hydroxy-2,3,4,5-tetrahydrodipicolinate-forming] (EC 4.3.3.-, 4.3.3.7), encoded by PputW619_3975 or MetaCyc_GHHJ_4033_MONOMER.
- H(+) + UDP-N-acetylmuramoyl-L-alanyl-D-glutamyl-6-carboxy-L-lysyl-D-alanyl-D-alanine + ADP + phosphate ⇌ UDP-N-acetylmuramoyl-L-alanyl-D-gamma-glutamyl-meso-2,6-diaminoheptanedioate(4-) + ATP + D-alanyl-D-alanine in the intracellular. UDP-N-acetylmuramoyl-L-alanyl-D-glutamyl-meso-2,6-diaminoheptanedioate:D-alanyl-D-alanine ligase(ADP-forming) (EC 6.3.2.10, 6.3.2.15), encoded by PputW619_0940 or MetaCyc_GHHJ_951_MONOMER.
- H(+) + UDP-N-acetylmuramoyl-L-alanyl-D-gamma-glutamyl-meso-2,6-diaminoheptanedioate(4-) + ADP + phosphate ⇌ ATP + meso-2,6-diaminopimelic acid dizwitterion + UDP-N-acetylmuramoyl-L-alanyl-D-glutamate(4-) in the intracellular. UDP-N-acetylmuramoyl-L-alanyl-D-glutamate:(L)-meso-2,6-diaminoheptanedioate gamma-ligase (ADP-forming) (EC 6.3.2.13), encoded by PputW619_0939 or MetaCyc_GHHJ_950_MONOMER.
- (2S,6S)-2,6-diaminopimelic acid dizwitterion ⇌ meso-2,6-diaminopimelic acid dizwitterion in the intracellular. LL-2,6-Diaminoheptanedioate 2-epimerase (EC 5.1.1.7), encoded by PputW619_0244 or MetaCyc_GHHJ_244_MONOMER.
- H(+) + meso-2,6-diaminopimelic acid dizwitterion ⇌ CO(2) + L-lysinium(1+) in the intracellular. meso-2,6-diaminoheptanedioate carboxy-lyase (L-lysine-forming) (EC 4.1.1.20), encoded by PputW619_0245 or MetaCyc_GHHJ_245_MONOMER.
- H2O + but-1-ene-1,2,4-tricarboxylate ⇌ (2R)-homocitrate in the intracellular. 2-Hydroxybutane-1,2,4-tricarboxylate hydro-lyase (EC 4.2.1.114, 4.2.1.36, 4.2.1.79), encoded by PputW619_1631 or PputW619_1777.

Subsystem: Lysine biosynthesis